One subsystem of E. coli iJR904 (bioasp/meneco-pp), a genome-scale metabolic model of an organism or community that the file does not name: 6 reactions.
The model file names no subsystems; reactions are grouped by the subsystem or pathway that their identifiers have in BiGG, VMH, KEGG or MetaCyc, so a group may be only a fragment of its pathway.

- 3-Phospho-D-glycerate + NAD+ => H+ + 3-Phosphohydroxypyruvate + NADH in the cytosol. Phosphoglycerate dehydrogenase (EC 1.1.1.95), no gene assigned.
- 3-Phosphohydroxypyruvate + glu-L => 2-Oxoglutarate + pser-L in the cytosol. Phosphoserine transaminase (EC 2.6.1.52), no gene assigned.
- H2O + pser-L => ser-L + Phosphate in the cytosol. Phosphoserine phosphatase (L-serine) (EC 3.1.3.3), no gene assigned.
- ser-L => Pyruvate + Ammonium in the cytosol. L-serine deaminase (EC 4.3.1.15, 4.3.1.17, 4.3.1.19), no gene assigned.
- ser-D => Pyruvate + Ammonium in the cytosol. D-serine deaminase (EC 4.3.1.18), no gene assigned.
- NAD+ + thr-L => L-2-Amino-3-oxobutanoate + H+ + NADH in the cytosol. L-threonine dehydrogenase (EC 1.1.1.103), no gene assigned.

Subsystem: Glycine and Serine Metabolism